Pseudomonas_A_stutzeri_MAG_01_testmultiplegenomes (TheMEMOLab/SalmonMicrobialGenomeAtlas_SMGA): CoA synthesis
Organism: an organism or community that the file does not name
11 reactions and 9 genes.

1. 3-methyl-2-oxobutanoate hydroxymethyltransferase, EC 2.1.2.11
   3-methyl-2-oxobutanoate + H2O + 5,10-Methylenetetrahydrofolate -> 2-Dehydropantoate + 5,6,7,8-Tetrahydrofolate  (cytosol)
   Genes: Pseudomonas_A_stutzeri_MAG_01__testmultiplegenomes.RAST.CDS.854

2. 2 dehydropantoate 2 reductase
   2-Dehydropantoate + H+ + NADPH <-> NADP+ + (R)-Pantoate  (cytosol)
   Genes: Pseudomonas_A_stutzeri_MAG_01__testmultiplegenomes.RAST.CDS.2601 or Pseudomonas_A_stutzeri_MAG_01__testmultiplegenomes.RAST.CDS.1088

3. pantothenate synthase, EC 6.3.2.1
   beta-alanine + ATP + (R)-Pantoate -> AMP + H+ + (R)-Pantothenate + Diphosphate  (cytosol)
   Genes: Pseudomonas_A_stutzeri_MAG_01__testmultiplegenomes.RAST.CDS.853

4. Pantothenate Kinase, EC 2.7.1.33
   ATP + (R)-Pantothenate -> D-4-Phosphopantothenate + ADP + H+  (cytosol)

5. Phosphopantothenate-Cysteine Ligase, EC 6.3.2, 6.3.2.5
   D-4-Phosphopantothenate + ATP + L-cysteine -> N-((R)-4-Phosphopantothenoyl)-L-cysteine + AMP + H+ + Diphosphate  (cytosol)
   Genes: Pseudomonas_A_stutzeri_MAG_01__testmultiplegenomes.RAST.CDS.2818

6. Phosphopantothenoylcysteine Decarboxylase, EC 4.1.1.36
   N-((R)-4-Phosphopantothenoyl)-L-cysteine + H+ -> CO2 + Pantetheine 4-phosphate  (cytosol)
   Genes: Pseudomonas_A_stutzeri_MAG_01__testmultiplegenomes.RAST.CDS.2818

7. Phosphopantetheine Adenylyltransferase (Ec 2.7.7.3)
   ATP + H+ + Pantetheine 4-phosphate -> Dephospho-CoA + Diphosphate  (cytosol)
   Genes: Pseudomonas_A_stutzeri_MAG_01__testmultiplegenomes.RAST.CDS.1565

8. Dephospho Coenzyme A Kinase, EC 2.7.1.24
   ATP + Dephospho-CoA -> ADP + CoA + H+  (cytosol)
   Genes: Pseudomonas_A_stutzeri_MAG_01__testmultiplegenomes.RAST.CDS.125

9. (R)-4-Phosphopantothenate:L-Cysteine Ligase Ec:6.3.2.5
   D-4-Phosphopantothenate + CTP + L-cysteine -> N-((R)-4-Phosphopantothenoyl)-L-cysteine + CMP + H+ + Diphosphate  (cytosol)
   Genes: Pseudomonas_A_stutzeri_MAG_01__testmultiplegenomes.RAST.CDS.2818

10. acyl-carrier protein synthase, EC 2.7.8.7
   apoprotein + CoA -> acyl carrier protein + H+ + adenosine 3,5-bismonophosphate(4-)  (cytosol)
   Genes: Pseudomonas_A_stutzeri_MAG_01__testmultiplegenomes.RAST.CDS.3893

11. [acyl-carrier-protein] phosphodiesterase, EC 3.1.4.14
   acyl carrier protein + H2O -> apoprotein + H+ + Pantetheine 4-phosphate  (cytosol)
   Genes: Pseudomonas_A_stutzeri_MAG_01__testmultiplegenomes.RAST.CDS.963

Genes: Pseudomonas_A_stutzeri_MAG_01__testmultiplegenomes.RAST.CDS.3893, Pseudomonas_A_stutzeri_MAG_01__testmultiplegenomes.RAST.CDS.963, Pseudomonas_A_stutzeri_MAG_01__testmultiplegenomes.RAST.CDS.125, Pseudomonas_A_stutzeri_MAG_01__testmultiplegenomes.RAST.CDS.2601, Pseudomonas_A_stutzeri_MAG_01__testmultiplegenomes.RAST.CDS.1088, Pseudomonas_A_stutzeri_MAG_01__testmultiplegenomes.RAST.CDS.854, Pseudomonas_A_stutzeri_MAG_01__testmultiplegenomes.RAST.CDS.853, Pseudomonas_A_stutzeri_MAG_01__testmultiplegenomes.RAST.CDS.2818, Pseudomonas_A_stutzeri_MAG_01__testmultiplegenomes.RAST.CDS.1565